# Taurine and hypotaurine metabolism - Treponema pallidum subsp. pertenue CDC2
KEGG pathway tpc00430
Organism: Treponema pallidum subsp. pertenue CDC2 (Prokaryotes > Bacteria > Spirochaetota > Treponema)
Projected from a reference pathway through KEGG orthologs, so not all of it need apply to this organism.
Class: Metabolism > Metabolism of other amino acids

Phosphate acetyltransferase-acetate kinase pathway, acetyl-CoA => acetate (module M00579, complete in this genome)
1. Acetyl-CoA <=> Acetyl phosphate. Acetyl-CoA + Orthophosphate <=> CoA + Acetyl phosphate (R00230, EC 2.3.1.8). Catalysed by phosphate acetyltransferase: pta (TPECDC2_0094).
2. Acetyl phosphate <=> Acetate. ATP + Acetate <=> ADP + Acetyl phosphate (R00315, EC 2.7.2.1). Catalysed by acetate kinase: ackA (TPECDC2_0476).

Modules complete in this genome
  Phosphate acetyltransferase-acetate kinase pathway, acetyl-CoA => acetate (M00579)
